Lactobacillus fermentum strain SHI-2 (Tjmoutinho/Lactobacillus): Pentose and glucuronate interconversions
Organism: Limosilactobacillus fermentum
11 reactions and 17 genes.
The model file names no subsystems; reactions are grouped by the subsystem or pathway that their identifiers have in BiGG, VMH, KEGG or MetaCyc, so a group may be only a fragment of its pathway.

- ATP + D-Ribulose <-> ADP + H+ + D-Ribulose5-phosphate in the cytosol. ATP:D-ribulose 5-phosphotransferase (EC 2.7.1.16, 2.7.1.47), encoded by 1613_._156_._peg_._1652 or 1613_._156_._peg_._793.
- Xylose <-> D-Lyxulose in the cytosol. D-xylose aldose-ketose-isomerase (EC 5.3.1.5), encoded by 1613_._156_._peg_._249 or (1613_._156_._peg_._1554 or 1613_._156_._peg_._1591 or 1613_._156_._peg_._1811 or 1613_._156_._peg_._1976 or 1613_._156_._peg_._365).
- ATP + D-Lyxulose <-> ADP + H+ + D-Xylulose5-phosphate in the cytosol. ATP:D-xylulose 5-phosphotransferase (EC 2.7.1.17), encoded by 1613_._156_._peg_._250.
- L-ribulose-5-phosphate <-> D-Xylulose5-phosphate in the cytosol. L-ribulose-5-phosphate 4-epimerase (EC 5.1.3.4), encoded by 1613_._156_._peg_._1653.
- UTP + Glucose-1-phosphate <-> PPi + UDP-glucose in the cytosol. UTP:alpha-D-glucose-1-phosphate uridylyltransferase (EC 2.7.7.9), encoded by 1613_._156_._peg_._1546.
- NAD + 2-keto-3-deoxygluconate <-> NADH + H+ + 2,5-Diketo-3-deoxy-D-gluconate in the cytosol. 2-Dehydro-3-deoxy-D-gluconate:NAD+ 5-oxidoreductase (EC 1.1.1.125, 1.1.1.127), encoded by 1613_._156_._peg_._1342 or 1613_._156_._peg_._1342.
- NADP + L-Lyxitol <-> NADPH + H+ + L-Arabinose in the cytosol. L-Arabitol:NADP+ 1-oxidoreductase (EC 1.1.1.21), encoded by 1613_._156_._peg_._1782.
- L-Arabinose <-> L-Ribulose in the cytosol. L-Arabinose aldose-ketose-isomerase (EC 5.3.1.4), encoded by 1613_._156_._peg_._1656 or 1613_._156_._peg_._235.
- ATP + L-Ribulose <-> ADP + H+ + L-ribulose-5-phosphate in the cytosol. ATP:L-ribulose 5-phosphotransferase (EC 2.7.1.16), encoded by 1613_._156_._peg_._1652.
- L-ribulose-5-phosphate <-> L-Xylulose 5-phosphate in the cytosol. L-ribulose-5-phosphate 3-epimerase (EC 5.-.-.-, 5.1.3.1, 5.1.3.22), encoded by 1613_._156_._peg_._2003.
- L-Xylulose 1-phosphate <-> Glycerone-phosphate + Glycolaldehyde in the cytosol. L-xylulose 1-phosphate glycolaldehyde-lyase (glycerone-phosphate-forming) (EC 4.1.2.19), encoded by 1613_._156_._peg_._1396.

Genes: 1613_._156_._peg_._250, 1613_._156_._peg_._1653, 1613_._156_._peg_._1652, 1613_._156_._peg_._793, 1613_._156_._peg_._1656, 1613_._156_._peg_._235, 1613_._156_._peg_._249, 1613_._156_._peg_._1554, 1613_._156_._peg_._1591, 1613_._156_._peg_._1811, 1613_._156_._peg_._1976, 1613_._156_._peg_._365, 1613_._156_._peg_._1546, 1613_._156_._peg_._1342, 1613_._156_._peg_._2003, 1613_._156_._peg_._1782, 1613_._156_._peg_._1396